Citric Acid Cycle in an organism or community that the file does not name
Subsystem of SRR9274703.asm1 (Gibbons-Lab/2021_microbiome_course_data), a genome-scale metabolic model of an organism or community that the file does not name. It holds 14 reactions and 14 genes.
The model file names no subsystems; reactions are grouped by the subsystem or pathway that their identifiers have in BiGG, VMH, KEGG or MetaCyc, so a group may be only a fragment of its pathway.

1. FRD, EC 1.3.5.1
   FADH2 + Fumarate → FAD + Succinate  (cytosol)
   Genes: k141_60_71

2. Succinyl-CoA synthetase (ADP-forming), EC 6.2.1.5
   ATP + CoA + Succinate ⇌ ADP + Phosphate + Succinyl-CoA  (cytosol)
   Genes: k141_60_89

3. Fumarate reductase
   Fumarate + Menaquinol 8 → Menaquinone 8 + Succinate  (cytosol)
   Genes: k141_60_71

4. Fumarate reductase, EC 1.3.99.1
   2-Demethylmenaquinol 8 + Fumarate → 2-Demethylmenaquinone 8 + Succinate  (cytosol)
   Genes: k141_60_71

5. Fumarase, EC 4.2.1.2
   Fumarate + H2O ⇌ L-Malate  (cytosol)
   Genes: k141_128_94

6. Malate dehydrogenase, EC 1.1.1.299, 1.1.1.37
   L-Malate + NAD+ ⇌ H+ + NADH + Oxaloacetate  (cytosol)
   Genes: k141_57_46

7. Citrate synthase, EC 2.3.3.1, 2.3.3.16, 2.3.3.3
   Acetyl-CoA + H2O + Oxaloacetate → Citrate + CoA + H+  (cytosol)
   Genes: k141_121_89

8. Aconitate hydratase, EC 4.2.1.3
   Citrate ⇌ Isocitrate  (cytosol)
   Genes: k141_121_91 or (k141_36_56 and k141_36_57)

9. Aconitase (half-reaction B, Isocitrate hydro-lyase), EC 4.2.1.3
   Cis-Aconitate + H2O ⇌ Isocitrate  (cytosol)
   Genes: k141_121_91

10. Isocitrate dehydrogenase (NADP), EC 1.1.1.42
   Isocitrate + NADP+ ⇌ 2-Oxoglutarate + CO2 + NADPH  (cytosol)
   Genes: k141_121_90

11. 2-Oxogluterate dehydrogenase, EC 1.2.1.52, 1.2.4.2, 1.8.1.4, 2.3.1.61
   2-Oxoglutarate + CoA + NAD+ → CO2 + NADH + Succinyl-CoA  (cytosol)
   Genes: k141_130_13 or k141_60_81

12. MNXR84838
   2-Oxoglutarate + CoA + 2 Oxidized ferredoxin → CO2 + 2 Reduced ferredoxin + H+ + Succinyl-CoA  (cytosol)
   Genes: k141_145_48 and k141_145_49

13. Aconitase (half-reaction A, Citrate hydro-lyase), EC 4.2.1.3
   Citrate ⇌ Cis-Aconitate + H2O  (cytosol)
   Genes: k141_121_91

14. Succinate dehydrogenase, EC 1.3.5.1
   FADH2 + Fumarate → FAD + Succinate  (cytosol)
   Genes: k141_108_44 or k141_60_71

Genes: k141_121_91, k141_36_56, k141_36_57, k141_130_13, k141_60_81, k141_121_89, k141_60_71, k141_128_94, k141_121_90, k141_145_48, k141_145_49, k141_57_46, k141_108_44, k141_60_89